blankName (saracardoso/Metabolic_Models): Exchange/demand reactions
Organism: Homo sapiens
1497 reactions.

1. Transport of Myo-Inositol 1-Phosphate, Proton Symport (MAR10389)
   H+ [extracellular] + inositol-1-phosphate [extracellular] => H+ [cytosol] + inositol-1-phosphate [cytosol]
   Evidence: PMID 8145081 Closed in the default model.

Boundary reactions, extracellular, closed by default: benzo[a]pyrene; naphthalene; aflatoxin B1; trichloroethene; bromobenzene; 7,12-dimethylbenz[a]anthracene; 1-nitronaphthalene; 1,1-dichloroethylene; 1,2-dibromoethane; chylomicron; SMCFA-blood-pool; heptylic acid; undecylic acid; NEFA blood pool in; VLDL; HDL; LDL; HDL remnant; NEFA blood pool out; phospholipids extracellular pool; PNP; thiamin-P; dihydroneopterin; heparan sulfate proteoglycan; chondroitin sulfate B - dermatan sulfate (IdoA2S-GalNAc4S) proteoglycan; hyaluronan biosynthesis, precursor 1; n2m2nmasn; LPL; chitin-component; 10-formyl-THF-glu(5); 10-formyl-THF-glu(6); fatty acid pool; (24R)-24,25-dihydroxycalciol; 4-nitrocatechol; 4-hydroxy-tolbutamide; 4-nitrophenyl-sulfate; pentaglutamyl-folate(DHF); pentaglutamyl-folate(THF); hexaglutamyl-folate(DHF); 6beta-hydroxytestosterone; hexaglutamyl-folate(THF); type III A glycolipid; type IIIAb; N-acetylglucosamine; acetylcholine; 1-alkyl-2-lysoglycerol-3-phosphocholine; alpha-pinene-oxide; (+)-alpha-pinene; bilirubin-monoglucuronoside; coumarin; deoxyadenosine; digalactosylceramidesulfate; 2,6-dimethylheptanoyl-carnitine; deoxyribose; aflatoxin B1-exo-8,9-epoxide; ebastine; hydroxylated-ebastine; estrone-glucuronide; III3Fuc-nLc6Cer; glycolipid; fucacgalfucgalacglcgalgluside heparan sulfate; IV3NeuAc,III3Fuc-nLc4Cer; fucfuc132galacglcgal14acglcgalgluside heparan sulfate; fucfucfucgalacglcgal14acglcgalgluside heparan sulfate; lacto-N-fucopentaosyl-III-ceramide; fucgalfucgalacglcgalgluside heparan sulfate; fucosyl-galactosylgloboside; gal-glcnac-gal-globoside; galfuc12gal14acglcgalgluside heparan sulfate; galfucgalacglcgal14acglcgalgluside heparan sulfate; galgalfucfucgalacglcgalacglcgal14acglcgalgluside heparan sulfate; galgalgalthcrm heparan sulfate; GD1c; GP1c; GQ1b; guanine; 4-hydroxy-17beta-estradiol; umbelliferone; 6-hydroxypaclitaxel; IDP; maltose; maltotriose; nifedipine; hydroxy-nifedipine; hydroxide; (1R,2S)-naphthalene 1,2-oxide; [protein]-L-lysine; perillyl alcohol; starch structure 1; starch structure 2; paclitaxel; thymine; tolbutamide; trehalose; 3,5,3-triiodothyronine-4-sulfate; testosterone sulfate; tyramine-O-sulfate; 12-hydroxydodecanoic acid; 14-hydroxytetradecanoic acid; 16-hydroxyhexadecanoic acid; 19-hydroxytestosterone; phenylacetylglycine; itaconate; hyodeoxycholate; glycodeoxycholate; 4-nitrophenyl-phosphate; 5-L-gamma-glutamyl; agmatine; G00032; G00086; N-acetyl-D-mannosamine; spermine dialdehyde; G00082; G00083; glcnac-alpha-1,4-core 2; eumelanin; core 5; core 7; core 8; 4-hydroxyretinoic acid; m3gacpail_prot heparan sulfate; albumin; Fatty Acid 9-Cis-Retinol; ceramide-1P pool; Ley Glycolipid; glycogenin G4G7; Glycogen, Structure 4 (Glycogenin-1,6-{2[1,4-Glc], [1,4-Glc]}); Glycogen, Structure 5 (Glycogenin-2[1,4-Glc]); (6Z,9Z)-octadecadienoic acid; PE-LD pool; cholest-5-ene-3beta,7alpha,25-triol; 4-aminobutanal; 6-[(1S,2R)-1,2-dihydroxy-3-triphosphooxypropyl]-7,8-dihydropterin; isomaltose; 3-keto-beta-D-galactose; lactose-6-phosphate; gamma-glutamyl-beta-cyanoalanine; gamma-glutamyl-3-aminopropiononitrile; prostaglandin H2; prostaglandin I2; dTDP; L-3-cyanoalanine; antichymotrypsin; antitrypsin; apoA1; fibrinogen; haptoglobin; plasminogen; prothrombin; prostaglandin B1.

Boundary reactions, extracellular, closed by default: prostaglandin C1; prostaglandin C2; malonyl-CoA; eicosanoyl-CoA; CoA; 3-oxodocosanoyl-CoA; spermine monoaldehyde; spermidine monoaldehyde 2; spermidine dialdehyde; hypothiocyanite; spermidine monoaldehyde 1; maltopentaose; beta-casomorphin; beta-casomorphin (1-6); neocasomorphin; neocasomorphin (1-5); apelin-13; apelin-(1-12); maltoheptaose; maltononaose; kinetensin; kinetensin 1-7; kinetensin 1-8; neuromedin N; neuromedin N(1-4); kinetensin 1-3; kinetensin 4-8; N-acetyl-seryl-aspartyl-lysyl-proline; N-acetyl-seryl-aspartate; lysyl-proline; UDP-galactose; D-galactosyl-N-acylsphingosine; alloxan; alpha-CEHC-glucuronide; 3-carboxy-alpha-chromanol; Malonyl Carnitine; Lauroyl Carnitine; Tetradecadienoyl Carnitine; D-alanyl-D-alanine; Beta-Glucans; Beta Glucan-Glycocholate Complex; Beta Glucan-Taurocholic Acid Complex; Beta Glucan-Taurodeoxycholic Acid Complex; Glycyl-Glycine; Gums; Guar Gum-Deoxyxholic Acid Complex; Guar Gum-Glycocholate Complex; Guar Gum-Taurocholic Acid Complex; Leucyl-Glycine; Pectin; Pectin-Deoxycholic Acid Complex; Pectin-Glycocholate Complex; Pectin-Taurocholic Acid Complex; Psyllium; Psillium-Glycocholic Acid Complex; Psyllium-Taurocholic Acid Complex; Psyllium-Taurodeoxycholic Acid Complex; S-Sulfo-L-Cysteine; cysteamine; dephospho-CoA; hypotaurine; phosphopantetheine; pantetheine; AICAR; N-carbamoyl-L-aspartate; 3-ureidopropionate; dCMP; xanthosine-5-phosphate; nicotinate ribonucleotide; orotidine-5-phosphate; 3-Methyl-Thio-Propionate; 21-hydroxypregnenolone; 2-oxoadipate; 3-ureidoisobutyrate; 5(S)-HPETE; Acetyl-L-Lysine; Acetyl-Threonine; 2-Hydroxyadipic Acid; 19-Hydroxyandrost-4-Ene-3,17-Dione; N-acetylmethionine; lipoxin B4; N-acetyl-L-alanine; N-acetyl-L-asparagine; 5,12,20-TriHETE; N-formimino-L-glutamate; homocarnosine; 20-COOH-LTB4; 20-OH-LTB4; inositol-1-phosphate; N-acetyl-L-aspartate; N-(omega)-hydroxyarginine; saccharopine; Cia-5,8, Tetradecadienoic Acid; threonate; 10-HETE; Acetyl Isoleucine (Chemspider Id: 9964364); N-Acetylleucine; Acetylhomoserine; Phenylacetylglycine_phacgly; Glycerol 2-Phosphate; L-cysteate; OAA; Phenyllactate; Alanyl-Arginyl-Cysteine; Alanyl-Arginyl-Glycine; Alanyl-Asparaginyl-Leucine; Alanyl-Glycyl-Lysine; Alanyl-Histidyl-Alanine; Alanyl-Lysine-Threonine; Arginyl-Alanyl-Alanine; Arginyl-Alanine-Phenylalanine; Arginyl-Alanyl-Threonine; Arginyl-Arginine; Arginyl-Arginyl-Lysine; Arginyl-Arginyl-Metheonine; Arginyl-Cystinyl-Glycine; Arginyl-Cystinyl-Serine; Arginyl-Glutamyl-Glutamate; Arginyl-Glutamyl-Proline; Arginyl-Glycyl-Glycine; Arginyl-Histidyl-Threonine; Arginyl-Leucyl-Phenylalanine; Arginyl-Lysyl-Aspartate; Arginyl-Phenylalanine-Arginine; Arginyl-Prolyl-Methionine; Arginyl-Prolyl-Threonine; Arginyl-Seryl-Serine; Argtyrval; Arginyl-Valyl-Cysteine; Arginyl-Valyl-Tryptophan; Asparaginyl-Asparaginyl-Arginine; Asparaginyl-Cysteinyl-Cysteine; Asparaginyl-Methionyl-Proline; Asparaginyl-Phenylalanyl-Aspartate; Asparaginyl-Phenylalanyl-Cysteine; Asparaginyl-Tyrosyl-Glycine; Asparaginyl-Tyrosyl-Phenylalanine; Asparaginyl-Tyrosyl-Threonine; Asparaginyl-Alanyl-Arginine; Aspartyl-Asparaginyl-Glutamate; Aspartyl-Glutamate; Aspartyl-Glutamyl-Proline; Aspartyl-Glutamyl-Tryptophan; Aspartyl-Histidyl-Cysteine; Aspartyl-Histidyl-Proline; Aspartyl-Lysyl-Glutamate; Aspartyl-Lysyl-Histidine; Aspartyl-Methionyl-Aspartate; Aspartyl-Prolyl-Lysine; Aspartyl-Valyl-Asparagine.

Boundary reactions, extracellular, closed by default: Cystyl-Asparaginyl-Methionine; Cystyl-Aspartyl-Phenylalanine; Cystyl-Cysteine; Cystyl-Glutaminyl-Methionine; Cystyl-Glutamyl-Histidine; Cystyl-Glutamyl-Tryptophan; Cystyl-Leucyl-Threonine; Cystyl-Seryl-Methionine; Cystyl-Tyrosyl-Asparagine; Glutaminyl-Asparaginyl-Glutamine; Glutaminyl-Histidyl-Histidine; Glutaminyl-Histidyl-Lysine; Glutaminyl-Lysyl-Lysine; Glutaminyl-Lysyl-Tryptophan; Glutaminyl-Prolyl-Glutamate; Glutaminyl-Tryptophanyl-Glutamate; Glutaminyl-Tyrosyl-Leucine; Glutaminyl-Arginyl-Leucine; Glutaminyl-Asparaginyl-Leucine; Glutamyl-Glutamate; Glutamyl-Isoleucyl-Lysine; Glutamyl-Leucine; Glutamyl-Methionine; Glutamyl-Methioninyl-Histidine; Glutamyl-Threonine; Glutamyl-Threonyl-Lysine; Glutamyl-Tryptophanyl-Alanine; Glycyl-Histidyl-Asparagine; Glycyl-Histidyl-Lysine; Glycyl-Lysyl-Cysteine; Glycyl-Lysyl-Phenylalanine; Glycyl-Tyrosyl-Lysine; Glycyl-Valyl-Histidine; Histidyl-Arginyl-Cysteine; Histidyl-Arginyl-Serine; Histidyl-Aspartate; Histidyl-Cystyl-Cysteine; Histidyl-Glutaminyl-Alanine; Histidyl-Glutamate; Histidyl-Glutamyl-Glutamine; Histidyl-Lysyl-Lysine; Histidyl-Histidyl-Lysine; Histidyl-Lysyl-Alanine; Histidyl-Lysyl-Glutamate; Histidyl-Lysyl-Isoleucine; Histidyl-Lysyl-Threonine; Histidyl-Lysyl-Valine; Histidyl-Methionine; Histidyl-Methionyl-Glutamine; Histidyl-Phenylalanyl-Arginine; Histidyl-Prolyl-Lysine; Histidyl-Tryptophanyl-Histidine; Isoleucyl-Arginyl-Isoleucine; Isoleucyl-Asparaginyl-Histidine; Isolecyl-Aspartate; Isolecyl-Glutaminyl-Glutamate; Isolecyl-Glycyl-Arginine; Isolecyl-Prolyl-Lysine; Isolecyl-Seryl-Arginine; Isolecyl-Tryptophanyl-Tyrosine; Leucyl-Alanyl-Arginine; Leucyl-Asparaginyl-Aspartate; Leucyl-Aspartyl-Lysine; Leucyl-Leucyl-Tryptophan; Leucyl-Proline; Leucyl-Prolyl-Arginine; Leucyl-Seryl-Tryptophan; Leucyl-Tryptophan; Leucyl-Tryptophanyl-Arginine; Leucyl-Tyrosyl-Tyrosine; Leucyl-Valine; Lysyl-Arginyl-Leucine; Lysyl-Cysteinyl-Histidine; Lysyl-Glutaminyl-Phenylalanine; Lysyl-Glutamyl-Glutamate; Lysyl-Lysyl-Lysine; Lysyl-Phenylalanyl-Isoleucine; Lysyl-Tryptophanyl-Arginine; Lysyl-Tyrosyl-Isoleucine; Lysyl-Valyl-Phenylalanine; Lysyl-Valyl-Tryptophan; Methionyl-Arginyl-Leucine; Methionyl-Asparaginyl-Tyrosine; Methionyl-Glutaminyl-Tyrosine; Methionyl-Glycyl-Arginine; Methionyl-Histidyl-Lysine; Methionyl-Methionyl-Isoleucine; Methionyl-Phenylalanyl-Arginine; Methionyl-Tryptophanyl-Phenylalanine; Phenylalanyl-Asparaginyl-Methionine; Phenylalanyl-Aspartate; Phenylalanyl-Glutaminyl-Phenylalanine; Phenylalanyl-Leucine; Phenylalanyl-Leucyl-Aspartate; Phenylalanyl-Leucyl-Histidine; Phenylalanyl-Lysyl-Alanine; Phenylalanyl-Lysyl-Proline; Phenylalanyl-Phenylalanine; Phenylalanyl-Phenylalaninyl-Asparagine; Phenylalanyl-Phenylalaninyl-Threonine; Phenylalanyl-Prolyl-Arginine; Phenylalanyl-Seryl-Tryptophan; Phenylalanyl-Threonyl-Lysine; Phenylalanyl-Tryptophanyl-Leucine; Phenylalanyl-Tyrosine; Phenylalanyl-Tyrosinyl-Glutamine; Phenylalanyl-Tyrosinyl-Lysine; Prolyl-Arginyl-Aspartate; Prolyl-Arginyl-Cysteine; Prolyl-Asparaginyl-Cysteine; Prolyl-Cysteine; Prolyl-Glutaminyl-Proline; Prolyl-Glutamatsyl-Lysine; Prolyl-Histidine; Prolyl-Histidyl-Tyrosine; Prolyl-Leucyl-Arginine; Prolyl-Lysyl-Proline; Prolyl-Phenylalanine; Prolyl-Prolyl-Arginine; Prolyl-Prolyl-Proline; Prolyl-Tryptophanyl-Lysine; Prolyl-Tryptophanyl-Threonine; Prolyl-Valyl-Glutamine; Seryl-Arginyl-Alanine; Seryl-Arginyl-Tryptophan; Seryl-Cysteinyl-Arginine; Seryl-Glycyl-Glutamate; Seryl-Lysyl-Histidine; Seryl-Phenylalanyl-Lysine; Seryl-Tryptophanyl-Histidine; Threonyl-Arginyl-Tyrosine; Threonyl-Asparaginyl-Tyrosine; Threonyl-Glutaminyl-Glutamate; Threonyl-Glutaminyl-Tyrosine; Threonyl-Histidinyl-Histidine; Threonyl-Isoleucyl-Arginine; Threonyl-Methionyl-Arginine; Threonyl-Phenylalanyl-Arginine; Threonyl-Seryl-Arginine; Threonyl-Threonyl-Arginine; Threonyl-Tyrosyl-Methionine; Tryptophanyl-Alanyl-Proline; Tryptophanyl-Arginyl-Alanine; Tryptophanyl-Aspartyl-Aspartate; Tryptophanyl-Glutaminyl-Glutamine; Tryptophanyl-Glutamyl-Glycine; Tryptophanyl-Glutamyl-Leucine; Tryptophanyl-Glutamyl-Proline; Tryptophanyl-Glutamyl-Tyrosine; Tryptophanyl-Glycyl-Leucine.

Boundary reactions, extracellular, closed by default: Tryptophanyl-Glycyl-Phenylalanine; Tryptophanyl-Glycyl-Valine; Tryptophanyl-Histidyl-Methionine; Tryptophanyl-Isoleucyl-Lysine; Tryptophanyl-Isoleucyl-Tryptophan; Tryptophanyl-Leucyl-Valine; Tryptophanyl-Lysine; Tryptophanyl-Methionyl-Arginine; Tryptophanyl-Methionyl-Valine; Tryptophanyl-Phenylalanine; Tryptophanyl-Prolyl-Glycine; Tryptophanyl-Prolyl-Leucine; Tryptophanyl-Prolyl-Valine; Tryptophanyl-Seryl-Tyrosine; Tryptophanyl-Threonyl-Glutamate; Tryptophanyl-Threonyl-Isoleucine; Tryptophanyl-Threonyl-Tyrosine; Tryptophanyl-Tyrosyl-Glutamine; Tryptophanyl-Tyrosyl-Tyrosine; Tryptophanyl-Valyl-Aspartate; Tyrosyl-Alanine; Tyrosyl-Alaninyl-Phenylalanine; Tyrosyl-Arginyl-Glutamate; Tyrosyl-Arginyl-Serine; Tyrosyl-Aspartyl-Arginine; Tyrosyl-Cysteinyl-Glycine; Tyrosyl-Cysteinyl-Threonine; Tyrosyl-Glutamate; Tyrosyl-Leucyl-Arginine; Tyrosyl-Phenylalanyl-Tyrosine; Tyrosyl-Threonine; Tyrosyl-Tryptophanyl-Phenylalanine; Tyrosyl-Tyrosine; Tyrosyl-Valyl-Methionine; Valyl-Arginyl-Glycine; Valyl-Histidyl-Asparagine; Valyl-Leucyl-Phenylalanine; Valyl-Lysyl-Tyrosine; Valyl-Phenylalanyl-Arginine; Valyl-Prolyl-Tryptophan; Valyl-Seryl-Arginine; Valyl-Tryptophanyl-Phenylalanine; Valyl-Tryptophanyl-Valine; Valyl-Valine; Tryptophanyl-Glycyl-Aspartate; Hexanoate (N-C6:0); core 4; glcnac-alpha-1,4-core 1; de-Fuc form of PA6 (wo peptide linkage); cis-aconitate; glycogenin G4G4; 5beta-cholestane-3alpha,7alpha,26-triol; 7alpha,12alpha-dihydroxycholest-4-en-3-one; 7-Ketolithocholate; Glycyl-Phenylalanine; maltohexaose; 2-methylbutyrylglycine; 3-methylcrotonoylglycine; N-Acetyl-Tyrosine; Vanil-Lactate; N-Acetylvanilalanine; 2-Methyl-3-Hydroxy-Butyrate; 3-Methyl-Glutaconate; 3-Methyl-Glutarate; Propionyl-Glycine; Mevalonate-Lactone; Tiglyl Glycine; Glutaconate; 3-Hydroxyisovaleric Acid; 3-Hydroxy-Adipate; 3-Hydroxy-Sebacic Acid; 3-Hydoxy-Suberic Acid; 5-Hydroxyhexanoic Acid; 7-Hydroxy-Octanoate; Ethylmalonic Acid; Hexanoyl-Glycine; Methyl-Succinate; Suberyl-Glycine; Trans,Cis,Cis-2,11,14-Eicosatrienoic Acid; isobutyrylglycine; succinate semialdehyde; cholesterol-ester-palm; apoB100; apoC2; apoC3; 4-S-Glutathionyl-5,6-Dihydroxyindoline; 5-S-Cysteinyldopamine; 6,7-dihydroxy-1,2,3,4-tetrahydroisoquinoline; 1,2-dehydrosalsolinol; GD2; GD1a; 5-S-cysteinyldopa; GM1b; GD1b; GT1b; 3-Dehydrochenodeoxychollyc acid; 7oxo-3alpha-hydroxy-5beta-cholan-24-oic acid; 3-Dehydrocholic acid; 3oxo-7alpha,12alpha-Dihydroxy-5beta-cholan-24-oic acid; 3-dehydro-Deoxycholate; 3-dehydro-Lithocholate; Cholic acid-24glucuronide, CA-24G; Cholic acid 3-sulfate; Chenodeoxycholic acid-24glucuronide, CDCA-24G; Chenodeoxycholic acid-3glucuronide, CDCA-3G; Deoxycholic acid-24glucuronide, CDA-24G; Deoxycholic acid-3glucuronide, CDA-3G; Deoxycholic acid 3-sulfate; Glycocholic acid 3-sulfate; Glycochenodeoxycholic acid 3-sulfate; Glycodeoxycholic acid 3-sulfate; Glycoursodeoxycholic acid 3-sulfate; Hyocholic acid-24glucuronide, HCA-24G; Hyocholic acid-6glucuronide, HCA-6G; Hyodeoxycholic acid-24glucuronide, HDCA-24G; Hyodeoxycholic acid-6glucuronide, HDCA-6G; Hyocholic acid; gamma-Muricholate; Lithocholic acid-24glucuronide, CDCA-24G; Lithocholic acid-3glucuronide, CDCA-3G; Lithocholic acid 3-sulfate; Taurocholic acid 3-sulfate; Taurochenodeoxycholic acid 3-sulfate; Taurodeoxycholic acid 3-sulfate; Taurohyocholic acid; N-(3alpha,6alpha,7alpha-Trihydroxy-5beta-cholan-24-oyl)taurine; Tauroursodeoxycholic acid 3-sulfate; 12-HT or M-VI, 12-hydroxy tacrolimus; 13,31-O-Didesmethyl-tacrolimus; 13-O-desmethyl tacrolimus, 13-DMT or M-I; 1,4-Dihydroxy-midazolam; 13,15-O-didesmethyl tacrolimus; 15,31-O-Didesmethyl-tacrolimus; 15-DMT or M-III, 15-O-desmethyl tacrolimus; 1-hydroxy S-ibuprofen; 1-hydroxy S-ibuprofen-glucuronide; 1'-OH-midazolam-glucuronide; 1'-OH-midazolam; 2-hydroxy-atorvastatin-acid / ortho-hydroxy-atorvastatin acid; 2-hydroxy-atorvastatin-acyl-glucuronide; 2-hydroxy-atorvastatin-lactone / ortho-hydroxy-atorvastatin lactone; 2-hydroxy-atorvastatin-lactone-glucuronide; 2-hydroxy-R-ibuprofen; 2-hydroxy-S-ibuprofen; 2-hydroxy S-ibuprofen-glucuronide; 31-DMT or M-II, 31-O-desmethyl tacrolimus; 3'-alpha,5'beta-dihydroxy-pravastatin / 3'-alpha5'beta6'beta-trihydroxy pravastatin; 3',5'-dihydrodiol-simvastatin-lactone form; 3-hydroxy R-ibuprofen; 3-hydroxy S-ibuprofen; 3-hydroxy S-ibuprofen-glucuronide; 3''-hydroxy-lovastatin acid form; 3'-hydroxy-simvastatin-acid form; 3-alpha-iso-pravastatin.

Boundary reactions, extracellular, closed by default: 3-hydroxy-acetaminophen; 4-beta-OH-gliclazide; 4-hydroxy-atorvastatin-acid / para-hydroxy-atorvastatin acid; 4-hydroxy-atorvastatin-lactone / para-hydroxy-atorvastatin lactone; 4-OH-midazolam-glucuronide; 4-OH-midazolam; 3-keto-5,6,-dihydroxy-pravastatin; 5,6-epoxy-3-alpha-iso-pravastatin; 5-hydroxy-fluvastatin; 5-hydroxy-fluvastatin-glucuronide; 6-alpha-OH-gliclazide; 6-beta-OH-gliclazide; 6-beta-OH-gliclazide-glucuronide; 6'-beta-carboxy-simvastatin-acid form; 6-epipravastatin; 6'-beta-hydroxy-methyl-simvastatin-acid form; 6'-beta-hydroxy simvastatin acid; 6-hydroxy-fluvastatin; 6-hydroxy-fluvastatin-glucuronide; 7-alpha-OH-gliclazide; 7-beta-OH-gliclazide; 7-beta-OH-gliclazide-glucuronide; 7-hydroxy-3-alpha-iso-pravastatin; Acetaminophen glucuronide; acetaminophen-glutathione-conjugate; AM19 (cyclosporine); AM1A4N (cyclosporine); AM1Ac (cyclosporine); AM1A (cyclosporine); AM1AL (cyclosporine); AM1c4N9 (cyclosporine); AM1c9 (cyclosporine); AM1c (cyclosporine); AM1c-glucuronide (cyclosporine); AM1 (cyclosporine); AM4N9 (cyclosporine); AM4N (cyclosporine); AM9 (cyclosporine); atorvastatin-acid; atorvastatin-lactone; R-carboxy ibuprofen; S-carboxy ibuprofen; S-carboxy ibuprofen glucuronide; carboxy-gliclazide; cerivastatin; cerivastatin-M1; cerivastatin-M23; cerivastatin-M24; cyclosporine; cyclosporine-sulphate; cysteine-conjugate-acetaminophen; deoxy-fluvastatin-dinor; N-desisopropyl-fluvastatin; dehydro-gliclazide; 31-O-Desmethyl,19-Hydroxy,37, 39-Epoxy-tacrolimus; fluvastatin; des-isopropyl-dihydro-fluvastatin-tetranor; des-isopropyl-dihydro-fluvastatin-tetranor-glucuronide; glucuronide-conjugate of 3-methoxy-acetaminophen; Gliclazide; glucuronide-thiomethyl-acetaminophen conjugate; ibuprofen-S; ibuprofen acyl glucuronide; Losartan-E3174/ losartan-M6; Losartan; Losartan-N1-glucuronide; Losartan-M1; Losartan-M2; Losartan-M4 (glucuronide derivative); Losartan-M5; Losartan-N2-glucuronide / Losartan-M7; Midazolam; Midazolam-glucuronide; acetaminophen-mercapturate-conjugate/N-acetyl-cysteine-acetaminophen; Methyl-hydroxy-gliclazide; acid metabolite of nifedipine; lactone form of nifedipine; Nitropyridine metabolite of nifedipine; hydroxy metabolite of nifedipine; oxypurinol-1-riboside; oxypurinol-7-riboside; des-isoproylpropionic-acid-fluvastatin; pitavastatin-lactone; pravastatin glucuronide; sulphate-conjugate-3-methoxy-acetaminophen; simvastatin lactone form; simvastatin dihydroxy acid form; sulphate-conjugate of thiomethyl-acetaminophen; Tacrolimus; threo-isomer of fluvastain; trans-lactone-fluvastatin; Torasemide; Torasemide-M1; Torasemide-M3; Torasemide-M5; triol metabolite of pravastatin; thiomethyl-sulphoxide-acetaminophen-glucuronide; thiomethyl-sulphoxide-acetaminophen-sulphate; 1-alpha,25-dihydroxyvitamin D2; 1,2-diacylglycerol-chylomicron pool; 1,2-diacylglycerol-VLDL pool; fatty acid-uptake pool; (7Z)-tetradecenoic acid; carbonate; 20-hydroxy-arachidonate; xenobiotics; 1,2-diacylglycerol-LD-PC pool; N-formyl-L-glutamate; dehydrocholic acid; omega-muricholic acid; taurohyocholic acid; glycohyocholic acid; glycohyodeoxycholic acid; glycodehydrocholic acid; hyocholic acid; tauro-omega-muricholic acid; taurodehydrocholic acid; tauro-hyodeoxycholic acid.

Boundary reactions, extracellular, both ways: 4-(n-nitrosomethylamino)-1-(3-pyridyl)-1-butanone; TAG-extraction; propanoate; butyrate; valeric acid; hexanoic acid; octanoic acid; nonanoic acid; decanoic acid; glucose; linoleate; linolenate; phytanic acid; histidine; isoleucine; leucine; lysine; methionine; phenylalanine; threonine; tryptophan; valine; H2O; O2; chylomicron remnant; VLDL remnant; LDL remnant; CO2; alanine; asparagine; glutamine; tyrosine; cysteine; arginine; glycine; proline; serine; aspartate; glutamate; Pi; NH3; sulfate; urate; Fe2+; HCO3-; H+; choline; ethanolamine; glycerol; acetate; ornithine; sulfite; methylimidazoleacetic acid; 4-aminobutyrate; dopamine; noradrenaline; 5-hydroxy-L-tryptophan; adrenaline; Fe3+; D-aspartate; D-alanine; ethanol; 5-formyl-THF; lactose; H2S; 1-methylnicotinamide; thiamin-PPP; heme; biotin; biocytin; keratan sulfate I; keratan sulfate I, degradation product 1; keratan sulfate II (core 2-linked); keratan sulfate II (core 4-linked); chondroitin sulfate A (GalNAc4S-GlcA) proteoglycan; chondroitin sulfate C (GalNAc6S-GlcA) proteoglycan; chondroitin sulfate D (GlcNAc6S-GlcA2S) proteoglycan; chondroitin sulfate E (GalNAc4,6diS-GlcA) proteoglycan; hyaluronate; de-Fuc form of PA6; PA6; sialyl-Tn antigen; disialyl-T antigen; estradiol-17beta 3-glucuronide; sarcosine; acetoacetate; pyruvate; (R)-3-hydroxybutanoate; L-lactate; D-lactate; mannose; xylitol; fructose; galactose; ADP-ribose; nicotinate; riboflavin; pyridoxine; pantothenate; folate; retinol; iodide; nitrite; chloride; alpha-tocopherol; alpha-tocotrienol; gamma-tocopherol; gamma-tocotrienol; ITP; dITP; ascorbate; thiamin; hydrogen-cyanide; homoserine; leukotriene F4; oxalate; lipoic acid; glucosamine; selenate; 2-acetyl-1-alkyl-sn-glycero-3-phosphocholine; 1-organyl-2-lyso-sn-glycero-3-phosphocholine; citrulline; D-xylose; glycophosphatidylinositol-(GPI)-anchored-protein-precursor; 10-formyl-THF; 10-formyl-THF-glu(7); 13-cis-retinoyl-glucuronide; 24R,25-dihyoxyvitamin D2; 25-hydroxyvitamin D2; calcidiol; 2-hydroxybutyrate; 2-methylcitrate; 3,4-dihydroxyphenylethyleneglycol; L-dopa; cGMP; L-3-amino-isobutanoate; D-3-amino-isobutanoate; 4-hydroxy-debrisoquine; 4-hydroxyphenylacetate; isocaproic-aldehyde; 4-pyridoxate; 5-alpha-dihydrotestosterone; 5alpha-dihydrotestosterone-glucuronide; 5alpha-dihydrotestosterone-sulfate; 5-hydroxy-omeprazole; 5-methyl-THF; heptaglutamyl-folate(DHF); heptaglutamyl-folate(THF); L-arabitol; acetaldehyde.

Boundary reactions, extracellular, both ways: acetone; sialyl(1,3)-sialyl(2,6)-galactosylgloboside; sialyl(2,3)-sialyl(2,6)-galactosylgloboside; 3,8-LD1; disialylgalactosylgloboside; VI3NeuAc-nLc6Cer; adenine; adenosine; ADP; ADP-ribose-2-phosphate; etiocholan-3alpha-ol-17-one 3-glucuronide; AKG; beta-alanine; aldosterone; AMP; androsterone; androsterone-glucuronide; antipyrine; 20alpha-hydroxy-4-pregnen-3-one; aquacob(III)alamin; L-arabinose; bilirubin-bisglucuronoside; bilirubin; cAMP; beta-carotene; (-)-trans-carveol; cys-gly; cholate; glycocholate; taurocholate; glycochenodeoxycholate; taurochenodeoxycholate; cholesterol; citrate; CMP; CO; creatine; cytosine; L-carnitine; cortisol; corticosterone; cytidine; deoxycytidine; debrisoquin; deoxyguanosine; dehydroascorbic acid; dehydroepiandrosterone sulfate; dihydrofolate; deoxyinosine; edaravone; dopamine-3-O-sulfate; deoxyuridine; estradiol-17beta; 16-glucuronide-estriol; estrone 3-sulfate; formate; IV3Neu5Ac,III4Fuc-Lc4Cer; fucfucfucgalacglc13galacglcgal14acglcgalgluside heparan sulfate; 6-deoxy-L-galactose; globoside; GD1beta; (5-L-glutamyl)-L-amino acid; GDP; betaine; glycerate; GMP; GP1calpha; GQ1balpha; guanosine; GT1a; GSSG; GSH; GTP; H2O2; hypoxanthine; IMP; inositol; inosine; cystine; leukotriene A4; leukotriene B4; leukotriene C4; LTD4; leukotriene E4; limonene; methanol; L-metanephrine; 3-mercaptolactate-cysteine-disulfide; methylglyoxal; NAD+; NADP+; nicotinamide; NO; norepinephrine sulfate; O2-; 9-O-acetylated-GD3; 9-O-acetylated-GT3; omeprazole; phenylacetylglutamine; progesterone; prostaglandin D2; prostaglandin E1; prostaglandin E2; prostaglandin F2alpha; pyridoxamine; pyridoxal; ribitol; retinoate; retinoyl-glucuronide; ribose; (S)-3-sulfolactate; sphingosylphosphorylcholine; sphinganine-1-phosphate; sphingosine-1-phosphate; serotonin; succinate; sucrose; D-tagatose; taurine; thiocyanate; THF; thymidine; thyroxine; triiodothyronine; testosterone; testosterone glucuronide; thiosulfate; thromboxane A2; UDP; UMP; uracil; urea; uridine; UTP; vitamin D2; vitamin D3; galactosylglycerol; maltodecaose; XTP; estriol; etiocholanolone; D-ornithine; D-arginine; ADP-glucose; ADP-mannose; D-ribulose; creatinine; glucose-1,6-bisphosphate; L-iduronic acid; D-glucitol.

Boundary reactions, extracellular, both ways: G00022; orotate; pyridoxal-phosphate; xanthurenate; homovanillate; G00040; G00079; V3(NeuAc)2-Gb5Cer; n5m2masn; coproporphyrin I; coproporphyrin III; gpi_sig; dgpi_prot heparan sulfate; dem2emgacpail_prot heparan sulfate; 3-deoxy-D-glycero-D-galacto-2-nonulosonic acid; mem2emgacpail_prot heparan sulfate; spermine; dolichol; glycogen; adrenic acid; eicosanoate; arachidonate; ATP; DPA; DHA; 1,2-diacylglycerol-LD-TAG pool; (4Z,7Z,10Z,13Z,16Z)-DPA; dihomo-gamma-linolenate; omega-3-arachidonic acid; elaidate; Leb Glycolipid; (S)-Glycerate; palmitate; palmitolate; cerotic acid; histamine; margaric acid; lignocerate; gamma-linolenate; 2-lysolecithin pool; 1-acylglycerol-3P pool; nervonic acid; stearate; oleate; PC-LD pool; PG-CL pool; Phytanate; PS-LD pool; pentadecylic acid; retinyl-ester; stearidonic acid; TAG-VLDL pool; (6Z,9Z,12Z,15Z,18Z,21Z)-THA; (9Z,12Z,15Z,18Z,21Z)-TPA; (6Z,9Z,12Z,15Z,18Z)-TPA; (9Z,12Z,15Z,18Z)-TTA; EPA; myristic acid; cis-vaccenic acid; cholesterol-ester pool; cholest-5-ene-3beta,7alpha,24(S)-triol; cholest-5-ene-3beta,7alpha,27-triol; CTP; dGMP; dGTP; glycerone; DHAP; dTMP; dTTP; FAD; formaldehyde; glucose-1-phosphate; 3-ketolactose; uroporphyrinogen I; coproporphyrinogen I; GM2; GM1; PRPP; UDP-glucose; CDP; MAM00186s; chitobiose; Chenodeoxycholate; taurolithocholate; glycolithocholate; tauroursodeoxycholate; glycoursodeoxycholate; sulfochenodeoxycholate; lithocholate; ursodeoxycholate; sulfoglycolithocholate; sulfotaurolithocholate; reverse triiodthyronine; prostaglandin A1; prostaglandin A2; prostaglandin B2; prostaglandin E3; prostaglandin F1alpha; prostaglandin G2; Cyanosulfurous Acid Anion; Cyanate; 2,3-cyclic-UMP; 3-UMP; hypochlorite; nitryl-chloride; gamma-CEHC-glucuronide; gamma-carboxyethyl-hydroxychroman; ceramide pool; hepoxilin A3; 3-Hydroxy Butyryl Carnitine; 3-Hydroxydodecanoylcarnitine; 3-Hydroxydecanoylcarnitine; 3-Hydroxyhexadecenoylcarnitine; 3-Hydroxyhexadecanoylcarnitine; 3-Hydroxy-Isovaleryl Carnitine; 3-Hydroxyoctadecadienoylcarnitine; 3-Hydroxyoctadecanoyl Carnitine; 3-Hydroxy-Tetradecanoyl Carnitine; 3-Hydroxy Tetradecenoyl-7-Carnitine; 3-Hydroxy Trans7,10-Hexadecadienoyl Carnitine; 3-Hydroxy Trans5,8Tetradecadienoyl Carnitine; Decanoyl Carnitine; Sebacoyl Carnitine; Dodecanedioyl Carnitine; Hexadecanedioic Acid Mono-L-Carnitine Ester; O-butanoylcarnitine; Succinyl Carnitine; Tiglyl Carnitine; Glutaryl Carnitine; Hexanoyl Carnitine; Adipoyl Carnitine; L-octanoylcarnitine; Suberyl Carnitine; cis-erucic acid; behenic acid; Docosanedioicacid; Isovaleryl Carnitine; trans-4-hydroxy-L-proline; carnosine; 3alpha,12alpha-dihydroxy-5beta-cholanate; Glycylsarcosine; Leucylleucine; taurodeoxycholate; FMN; ubiquinone; ubiquinol; 4-hydroxyphenylpyruvate; 3-methyl-2-oxobutyrate; 2-oxo-3-methylvalerate; 4-methyl-2-oxopentanoate.

Boundary reactions, extracellular, both ways: 5-methylthioadenosine; 5-oxoproline; SAH; anthranilate; 2-phospho-D-glycerate; 5-hydroxyindoleacetate; phosphocholine; L-cystathionine; dimethylglycine; ethanolamine-phosphate; sn-glycerol-3-PC; glyceraldehyde; guanidinoacetate; homocysteine; isocitrate; 4-hydroxy-2-quinolinecarboxylic acid; L-2-aminoadipate; kynurenine; PEP; quinolinate; xanthosine; 3-phospho-D-glycerate; 3-hydroxyanthranilate; UDP-glucuronate; 3-hydroxy-L-kynurenine; sn-glycerol-3-phosphate; argininosuccinate; O-acetylcarnitine; O-propanoylcarnitine; (6Z,9Z)-octadecadienoylcarnitine; octadecenoylcarnitine(5); stearoylcarnitine; L-palmitoylcarnitine; palmitoleoyl-carnitine; 8,9-EET; 12(S)-HPETE; 15(S)-HPETE; 15-Keto-Prostaglandin F2A; 4-hydroxyphenyllactate; 3-hydroxyisobutyrate; hydracrylate; 3-(3-Hydroxy-Phenyl)Propionate Hydroxy Derivative Glucuronide; 3-Methylhistidine; 4-acetamidobutanoate; gamma-butyrobetaine; dihydrothymine; 5,6-Dihydrouracil; provitamin D3; Acetyl-Glycine; N-acetylornithine; Adipic Acid; SAM; biliverdin; (S)-2-aminobutanoate; 13(S)-HPODE; 5(S)-HETE; prostaglandin J2; lipoxin A4; anandamide; 5,6-EET; 11,12-EET; 14,15-EET; 9(10)-EpOME; 12(13)-EpOME; 6-oxo-prostaglandin F1alpha; beta-hydroxy-beta-methylbutyrate; 3-O-methyldopa; 6-trans-LTB4; 15(S)-HETrE; 15-deoxy-PGD2; androsterone sulfate; 15(S)-HEPE; leukotriene B5; 14,15-DiHETE; cortisone; Dodecanedioic Acid; (9E)-octadecenoylcarnitine; methylmalonate; Hexadecanediocacid; homogentisate; Homocitrulline; hexanoyl-CoA; linoleic-carnitine; L-pipecolate; (R)-mevalonate; L-hydroxylysine; Sebacicacid; Suberic Acid; N6,N6,N6-trimethyl-L-lysine; tetradecenoylcarnitine(5); thromboxane B2; urocanate; 1-Vaccenoyl-Cholesterol, Cholesterol-Ester (18:1, Delta 11); 1-Linoleoyl-Cholesterol, Cholesterol-Ester (18:2, Delta 9, 12); 1-Gamma-Linolenoyl-Cholesterol, Cholesterol-Ester (18:3, Delta 6, 9, 12); Cholesteryl Arachidonate, Cholesterol-Ester (20:4, Delta 5,8,11,14); 1-Timnodnoyl-Cholesterol, Cholesterol-Ester (20:5, Delta 5,8,11,14,17); Cholesteryl Docosahexanoate, Cholesterol-Ester (22:6, Delta 4,7,10,13,16,19); 3-(3-Hydroxy-Phenyl)Propionate; 3-methoxytyramine; 5-aminolevulinate; D-Arabitol; N-acetyl-L-glutamate; allantoin; cis-gondoic acid; lauric acid; glycolate; phenylacetate; 3-phosphoserine; (9E)-tetradecenoic acid; hippurate; benzoate; P-Cresol; P-Cresol Sulfate; normetanephrine; 16alpha-hydroxyestrone; retinal; maltotetraose; L-Prolinylglycine; dihydrobiopterin; tetrahydrobiopterin; SM pool; L-Homocystine; F1alpha; N-acetylgalactosamine; N-acetylneuraminate; creatine-phosphate; azelaic acid; O-methylhippurate; 3alpha,7alpha-dihydroxy-5beta-cholestanate; 3alpha,7alpha,12alpha-trihydroxy-5beta-cholestanate; 7alpha-hydroxycholest-4-en-3-one; 2-oxobutyrate; D-gluconic acid; fumarate; Glycylleucine; Glycylproline; malate; PPi; indoleacetate; NH4+; galactitol; D-glucarate; glucuronate; putrescine; spermidine; xanthine; 4-hydroxybenzoate; 3,4-dihydroxyphenylacetate; phenylpyruvate.

Boundary reactions, extracellular, both ways: tyramine; 2-hydroxyphenylacetate; lanosterol; vanillylmandelate; glyoxalate; isovalerylglycine; Succinylacetone; 2-Hydroxy-3-Methyl-Valerate; 2-Hydroxy-Isovalerate; 2-Methyl-3-Hydroxy-Valerate; 3-Hydroxy-3-Methyl-Glutarate; 3-Hydroxy-Glutarate; 4-Hydroxy-Butyrate; 7Z,10Z-Hexadecadienoic Acid; (Z,Z,Z)-7,10,13-Hexadecatrienoic Acid; Trans-Delta-2-Heptadecanoic Acid; 5,8,11,14,17-Eicosapentenoic Acid; N-acetyl-L-cysteine; 4-coumarate; 15(R)-HEPE; ecgonine-methyl ester; 12-hydroxy-arachidonate; 18-hydroxy-arachidonate; squalene; 5-guanidino-2-oxopentanoate; 4-androstene-3,17-dione; dehydroepiandrosterone; 16alpha-hydroxydehydroepiandrosterone; 5alpha-androstane-3,17-dione; 5alpha-androstane-3alpha,17beta-diol; estrone; 2-hydroxyestrone; 2-hydroxyestradiol-17beta; 2-methoxyestrone; 2-methoxyestradiol-17beta; 21-hydroxyallopregnanolone; 11-deoxycortisol; 11-deoxycorticosterone; pregnenolone; allopregnanolone; 17alpha-hydroxyprogesterone; 17alpha-hydroxypregnenolone; 5alpha-pregnane-3,20-dione; pregnenolone sulfate; 17alpha-hydroxypregnenolone sulfate; 24-hydroxycholesterol; 26-hydroxycholesterol; 25-hydroxycholesterol; desmosterol; cholesterol-sulfate; 3-iodo-L-tyrosine; 3,5-diiodo-L-tyrosine; 13-cis-retinoate; 9-cis-retinoate; 2,5-dihydroxybenzoate; 3,4-dihydroxymandelate; formyl-N-acetyl-5-methoxykynurenamine; peroxynitrite; (18R)-HEPE; 5(S)-HEPE; 5,15-DiHETE; 15-deoxy-prostaglandin J2; 11-dehydro-thromboxane B2; 4-hydroxy-2-nonenal; homocysteine-thiolactone; gamma-glutamyl-cysteine; N8-acetylspermidine; 5-methoxytryptophol; melatonin; 6-hydroxymelatonin; tryptamine; picolinic acid; N-methylsalsolinol; salsolinol; uroporphyrin I; N-methylhistamine; porphobilinogen; 1,3-diaminopropane; methylamine; propane-1,2-diol; S-adenosylmethioninamine; L-xylulose; D-xylulose; malonic-dialdehyde; sphingosine; hexadecenoylcarnitine(9); imidazole-4-acetate; 5-hydroxytryptophol; 5,10-methylene-THF; protoporphyrin; aminoacetone; quinonoid dihydrobiopterin; sphinganine; selenomethionine; N1-acetylspermidine; calcitriol; pristanic acid; 12,13-hydroxyoctadec-9(z)-enoate; 9,10-hydroxyoctadec-12(Z)-enoate; fructose-1,6-bisphosphate; cocaine; 5-amino-2-oxopentanoic acid; apoC1; apoE; Dopamine 4-O-Sulphate; Dopamine-4-O-Glucuronide; Dopamine-3-O-Glucuronide; 5-S-glutathionyl-dopamine; GD3; glucosylceramide pool; GM3; CMP-N-acetylneuraminate; 3,4-Dihydroxyphenylethanol; PI pool; 12(S)-HHT; 5-S-glutathionyl-L-dopa; 5-S-Cysteinylglycine Dopa; Galactosyl Glucosyl Ceramide; GA1; Ganglioside Gm1; NADH; Ursodeoxycholic acid 3-sulfate; 3'-S-hydroxy-pravastatin; 3'-S-hydroxy-pravastatin-tetranor; 6'-beta-hydroxy-lovastatin lactone form; 6'-exomethylene-lovastatin-acid form; 6'-exomethylene-lovastatin lactone form; acetaminophen/paracetamol; allopurinol; desacyl dehydro-pravastatin; ibuprofen-R; 3'-hydroxy-iso-delta-4',5'-hydroxy acid form of lovastatin; lovastatin lactone form; N-desmethyl-rosuvastatin; oxypurinol; pitavastatin; pitavastatin-M3; pravastatin; rosuvastatin; rosuvastatin-5S-lactone; sulphate-conjugate-acetaminophen; taurine conjugate of S-ibuprofen; 2-arachidonoylglycerol; TAG-chylomicron pool; fatty acid-chylomicron pool; 1-acylglycerol-chylomicron pool; fatty acid-VLDL pool; 1-acylglycerol-VLDL pool; (10Z)-heptadecenoic acid; (11Z,14Z)-eicosadienoic acid.

Boundary reactions, extracellular, both ways: (11Z,14Z,17Z)-eicosatrienoic acid; (13Z)-eicosenoic acid; (13Z)-octadecenoic acid; (13Z,16Z)-docosadienoic acid; (7Z)-octadecenoic acid; 10,13,16,19-docosatetraenoic acid; 10,13,16-docosatriynoic acid; 12,15,18,21-tetracosatetraenoic acid; 13,16,19-docosatrienoic acid; 7-palmitoleic acid; 8,11-eicosadienoic acid; 9-eicosenoic acid; 9-heptadecylenic acid; cis-cetoleic acid; henicosanoic acid; mead acid; nonadecylic acid; physeteric acid; tricosanoic acid; tridecylic acid; ximenic acid; bile-PC pool; retinyl palmitate; biomass; chenodiol; LacCer pool; steroids; arachidonate derivatives.